One subsystem of KBase model GCF_000695235.1, a genome-scale metabolic model of Streptomyces noursei: 4 reactions and 23 genes.
The model file names no subsystems; reactions are grouped by the subsystem or pathway that their identifiers have in BiGG, VMH, KEGG or MetaCyc, so a group may be only a fragment of its pathway.

1. ATP:glycerol 3-phosphotransferase, EC 2.7.1.30
   ATP + Glycerol <=> ADP + H+ + Glycerol-3-phosphate  (cytosol)
   Genes: DC74_RS10395
   KEGG R00847

2. Glycerol:NAD+ oxidoreductase, EC 1.1.1.-, 1.1.1.1, 1.1.1.21
   NAD + Glycerol <=> NADH + H+ + D-Glyceraldehyde  (cytosol)
   Genes: DC74_RS20205 and DC74_RS01975 and DC74_RS01675 and DC74_RS21695 and DC74_RS36620 and DC74_RS13570 and DC74_RS32045 and DC74_RS10715 and DC74_RS33570 and DC74_RS06975
   KEGG R01036

3. D-Glyceraldehyde:NAD+ oxidoreductase, EC 1.2.1.3
   H2O + NAD + D-Glyceraldehyde => NADH + 2 H+ + Glycerate  (cytosol)
   Genes: DC74_RS00735 and DC74_RS38870 and DC74_RS25020 and DC74_RS34755 and DC74_RS24030 and DC74_RS33060 and DC74_RS22365 and DC74_RS00330 and DC74_RS10720 and DC74_RS25015 and DC74_RS13660
   KEGG R01752

4. ATP:glycerone phosphotransferase, EC 2.7.1.29
   ATP + Glycerone <=> ADP + H+ + Glycerone-phosphate  (cytosol)
   Genes: DC74_RS27810
   KEGG R01011

Genes: DC74_RS10395, DC74_RS20205, DC74_RS01975, DC74_RS01675, DC74_RS21695, DC74_RS36620, DC74_RS13570, DC74_RS32045, DC74_RS10715, DC74_RS33570, DC74_RS06975, DC74_RS27810, DC74_RS00735, DC74_RS38870, DC74_RS25020, DC74_RS34755, DC74_RS24030, DC74_RS33060, DC74_RS22365, DC74_RS00330, DC74_RS10720, DC74_RS25015, DC74_RS13660

Subsystem: Glycerolipid metabolism